Pathway: Folate biosynthesis - Rhodococcus sp. M8-35
KEGG pathway rhmz00790
Organism: Rhodococcus sp. M8-35 (Prokaryotes > Bacteria > Actinomycetota > Rhodococcus)
Genes are placed on KEGG's reference pathway by orthology. The organism may not use every step.
Only part of this genome's gene assignments is listed here.
Class: Metabolism > Metabolism of cofactors and vitamins

Reactions:
  6-(Hydroxymethyl)-7,8-dihydropterin => Dihydropteroate. 6-(Hydroxymethyl)-7,8-dihydropterin + 4-Aminobenzoate <=> Dihydropteroate + H2O (R03066, EC 2.5.1.15). Catalysed by dihydropteroate synthase: folP (QWU03_21475).
  6-Hydroxymethyl-7,8-dihydropterin diphosphate => Dihydropteroate. 6-Hydroxymethyl-7,8-dihydropterin diphosphate + 4-Aminobenzoate <=> Diphosphate + Dihydropteroate (R03067, EC 2.5.1.15). Catalysed by dihydropteroate synthase: folP.
